Arginine and proline metabolism in Escherichia coli (genome 562.28729)
Subsystem of BiGGr 562_28729, a genome-scale metabolic model of Escherichia coli (genome 562.28729). It holds 38 reactions and 39 genes.
The model file names no subsystems; reactions are grouped by the subsystem or pathway that their identifiers have in BiGG, VMH, KEGG or MetaCyc, so a group may be only a fragment of its pathway.

1. acetylornithine deacetylase (ACODA), EC 3.5.1.14, 3.5.1.16
   N(2)-acetyl-L-ornithine + H2O → acetate + L-ornithinium(1+)  (cytosol)
   Genes: BAIKNLFN_00837

2. ornithine carbamoyltransferase (OCBT2i)
   carbamoyl phosphate(2-) + L-ornithinium(1+) ⇌ L-citrulline + hydron + phosphate  (cytosol)
   Genes: BAIKNLFN_01276 or BAIKNLFN_01276

3. argininosuccinate synthase (ARGSS), EC 6.3.4.5
   L-aspartate(1-) + ATP(4-) + L-citrulline → adenosine 5'-monophosphate(2-) + (N(omega)-L-arginino)succinate(1-) + hydron + diphosphate(3-)  (cytosol)
   Genes: BAIKNLFN_05588

4. argininosuccinate lyase (ARGSL), EC 4.3.2.1
   (N(omega)-L-arginino)succinate(1-) ⇌ L-argininium(1+) + fumarate(2-)  (cytosol)
   Genes: BAIKNLFN_00840

5. arginine decarboxylase (ARGDC), EC 4.1.1.19
   L-argininium(1+) + hydron → agmatinium(2+) + CO2  (cytosol)
   Genes: BAIKNLFN_01080

6. agmatinase (AGMT), EC 3.5.3.11
   agmatinium(2+) + H2O → 1,4-butanediammonium + carbamimidic acid  (cytosol)
   Genes: BAIKNLFN_05344

7. Putrescine Transaminase (PTRCTA), EC 2.6.1.29, 2.6.1.82
   2-oxoglutarate(2-) + 1,4-butanediammonium → 4-ammoniobutanal + L-glutamate(1-)  (cytosol)
   Genes: BAIKNLFN_05485

8. Aminobutyraldehyde dehydrogenase (ABUTD), EC 1.2.1.-, 1.2.1.19, 1.2.1.3
   4-ammoniobutanal + H2O + NAD(1-) → gamma-aminobutyric acid + 2 hydron + NADH(2-)  (cytosol)
   Genes: BAIKNLFN_03477

9. 4-aminobutyrate transaminase (ABTA), EC 2.6.1.19
   gamma-aminobutyric acid + 2-oxoglutarate(2-) → L-glutamate(1-) + 4-oxobutanoate  (cytosol)
   Genes: BAIKNLFN_05024 or BAIKNLFN_03257

10. acetylornithine transaminase (ACOTA), EC 2.6.1.11
   N(2)-acetyl-L-ornithine + 2-oxoglutarate(2-) ⇌ 2-acetamido-5-oxopentanoate + L-glutamate(1-)  (cytosol)
   Genes: BAIKNLFN_03795 or BAIKNLFN_00141 or BAIKNLFN_05024 or BAIKNLFN_03257

11. N-acetyl-g-glutamyl-phosphate reductase (AGPR), EC 1.2.1.38
   2-acetamido-5-oxopentanoate + NADP(3-) + phosphate ⇌ N-acetyl-L-gamma-glutamyl phosphate(3-) + hydron + NADPH(4-)  (cytosol)
   Genes: BAIKNLFN_00838

12. glutamate-5-semialdehyde dehydrogenase (G5SD), EC 1.2.1.41
   L-gamma-glutamyl phosphate(2-) + hydron + NADPH(4-) → L-glutamic 5-semialdehyde zwitterion + NADP(3-) + phosphate  (cytosol)
   Genes: BAIKNLFN_01759

13. L-glutamate 5-semialdehyde dehydratase (spontaneous) (G5SADs)
   L-glutamic 5-semialdehyde zwitterion → (S)-1-pyrroline-5-carboxylate + H2O + hydron  (cytosol)
   Genes: none (spontaneous)

14. adenosylmethionine decarboxylase (ADMDC), EC 4.1.1.50
   (S)-S-adenosyl-L-methionine + hydron → S-adenosylmethioninaminium + CO2  (cytosol)
   Genes: BAIKNLFN_01578

15. spermidine synthase (SPMS), EC 2.5.1.16
   S-adenosylmethioninaminium + 1,4-butanediammonium → 5'-S-methyl-5'-thioadenosine + hydron + spermidine(3+)  (cytosol)
   Genes: BAIKNLFN_01579

16. methylthioadenosine nucleosidase (MTAN), EC 3.2.2.16, 3.2.2.9
   5'-S-methyl-5'-thioadenosine + H2O → S-methyl-5-thio-D-ribofuranose + adenine  (cytosol)
   Genes: BAIKNLFN_01618

17. pyrroline-5-carboxylate reductase (P5CR), EC 1.5.1.2
   (S)-1-pyrroline-5-carboxylate + 2 hydron + NADPH(4-) → NADP(3-) + L-proline  (cytosol)
   Genes: BAIKNLFN_01876

18. succinate-semialdehyde dehydrogenase (NADP) (SSALy), EC 1.2.1.16, 1.2.1.79
   H2O + NADP(3-) + 4-oxobutanoate → 2 hydron + NADPH(4-) + succinate(2-)  (cytosol)
   Genes: BAIKNLFN_03392 or BAIKNLFN_05023

19. Succinylarginine dihydrolase (SADH), EC 3.5.3.23
   2 H2O + 2 hydron + N(2)-(3-carboxylatopropionyl)-L-arginine(1-) → CO2 + 2 ammonium + N(2)-succinyl-L-ornithinate(1-)  (cytosol)
   Genes: BAIKNLFN_03792

20. Succinylornithine transaminase (SOTA), EC 2.6.1.81
   2-oxoglutarate(2-) + N(2)-succinyl-L-ornithinate(1-) → L-glutamate(1-) + N-succinyl-L-glutamic 5-semialdehyde(2-)  (cytosol)
   Genes: BAIKNLFN_03795

21. glutamate 5-kinase (GLU5K), EC 2.7.2.11
   ATP(4-) + L-glutamate(1-) → ADP(3-) + L-gamma-glutamyl phosphate(2-)  (cytosol)
   Genes: BAIKNLFN_01758

22. N-acetylglutamate synthase (ACGS), EC 2.3.1.1
   acetyl-CoA(4-) + L-glutamate(1-) → N-acetyl-L-glutamate(2-) + coenzyme A(4-) + hydron  (cytosol)
   Genes: BAIKNLFN_05194

23. acetylglutamate kinase (ACGK), EC 2.7.2.8
   N-acetyl-L-glutamate(2-) + ATP(4-) → N-acetyl-L-gamma-glutamyl phosphate(3-) + ADP(3-)  (cytosol)
   Genes: BAIKNLFN_00839

24. Ornithine Decarboxylase (ORNDC), EC 4.1.1.17
   hydron + L-ornithinium(1+) → CO2 + 1,4-butanediammonium  (cytosol)
   Genes: BAIKNLFN_05374 or BAIKNLFN_02219

25. Succinylglutamic semialdehyde dehydrogenase (SGSAD), EC 1.2.1.71
   H2O + NAD(1-) + N-succinyl-L-glutamic 5-semialdehyde(2-) → 2 hydron + NADH(2-) + N-(3-carboxylatopropanoyl)-L-glutamate(3-)  (cytosol)
   Genes: BAIKNLFN_03793

26. Succinylglutamate desuccinylase (SGDS), EC 3.5.1.96
   H2O + N-(3-carboxylatopropanoyl)-L-glutamate(3-) → L-glutamate(1-) + succinate(2-)  (cytosol)
   Genes: BAIKNLFN_03791

27. Proline dehydrogenase (q8) (PROD3)
   L-proline + ubiquinone-8 → (S)-1-pyrroline-5-carboxylate + hydron + ubiquinol-8  (cytosol)
   Genes: BAIKNLFN_02693

28. 1-pyrroline-5-carboxylate dehydrogenase (P5CD), EC 1.2.1.88, 1.5.1.12
   (S)-1-pyrroline-5-carboxylate + 2 H2O + NAD(1-) → L-glutamate(1-) + hydron + NADH(2-)  (cytosol)
   Genes: BAIKNLFN_02693

29. Glutathionylspermidine synthetase (GSPMDS), EC 6.3.1.8, 6.3.1.9
   ATP(4-) + glutathionate(1-) + spermidine(3+) → ADP(3-) + glutathionylspermidinium(2+) + hydron + phosphate  (cytosol)
   Genes: BAIKNLFN_05405

30. Glutathionylspermidine amidase (GSPMDA), EC 3.5.1.-, 3.5.1.78
   glutathionylspermidinium(2+) + H2O → glutathionate(1-) + spermidine(3+)  (cytosol)
   Genes: BAIKNLFN_05405

31. Spermidine acetyltransferase (SPMDAT1), EC 2.3.1.57
   acetyl-CoA(4-) + spermidine(3+) → N(1)-acetylspermidinium(2+) + coenzyme A(4-) + hydron  (cytosol)
   Genes: BAIKNLFN_03606

32. Spermidine acetyltransferase (N8) (SPMDAT2), EC 2.3.1.57, 2.6.1.29
   acetyl-CoA(4-) + spermidine(3+) → coenzyme A(4-) + hydron + N(8)-acetylspermidinium(2+)  (cytosol)
   Genes: BAIKNLFN_03606

33. aminopropylcadaverine synthase (APCS), EC 2.5.1, 2.5.1.16
   cadaverine(2+) + S-adenosylmethioninaminium → 5'-S-methyl-5'-thioadenosine + hydron + aminopropylcadaverine(3+)  (cytosol)
   Genes: BAIKNLFN_01579

34. succinate-semialdehyde dehydrogenase (NAD) (SSALx), EC 1.2.1.16, 1.2.1.24
   H2O + NAD(1-) + 4-oxobutanoate → 2 hydron + NADH(2-) + succinate(2-)  (cytosol)
   Genes: BAIKNLFN_03392

35. Arginine succinyltransferase (AST), EC 2.3.1.109
   L-argininium(1+) + succinyl-CoA(5-) → coenzyme A(4-) + hydron + N(2)-(3-carboxylatopropionyl)-L-arginine(1-)  (cytosol)
   Genes: BAIKNLFN_03794

36. carbamoyl-phosphate synthase (glutamine-hydrolysing) (CBPS), EC 6.3.5.5
   2 ATP(4-) + L-glutamine + H2O + hydrogencarbonate → 2 ADP(3-) + carbamoyl phosphate(2-) + L-glutamate(1-) + 2 hydron + phosphate  (cytosol)
   Genes: BAIKNLFN_01491 and BAIKNLFN_01492

37. arginine decarboxylase (ARGDCpp), EC 4.1.1.19
   L-argininium(1+) + hydron → agmatinium(2+) + CO2  (periplasm)
   Genes: BAIKNLFN_05346

38. aminopeptidase (pro-gly) (AMPTASEPG)
   H2O + L-prolinylglycine zwitterion → glycine + L-proline  (cytosol)
   Genes: BAIKNLFN_04851 or BAIKNLFN_02536 or BAIKNLFN_01283 or BAIKNLFN_01753